A KEGG organism pathway
Organism: Brevundimonas sp. M20 (Prokaryotes > Bacteria > Alphaproteobacteria > Brevundimonas)
Projected from a reference pathway through KEGG orthologs, so not all of it need apply to this organism.
Only part of this genome's gene assignments is listed here.

## Genes
* petA (FKQ52_12440): ubiquinol-cytochrome c reductase iron-sulfur subunit [K00411; EC 7.1.1.8]
* cydX (FKQ52_11675): cytochrome bd-I ubiquinol oxidase subunit X [K00424; EC 7.1.1.7]
* cydB (FKQ52_11680): cytochrome bd ubiquinol oxidase subunit II [K00426; EC 7.1.1.7]
* FKQ52_02230: acetyl-CoA C-acyltransferase [K00626; EC 2.3.1.9]
* FKQ52_02505: acetyl-CoA C-acetyltransferase [K00626; EC 2.3.1.9]
* FKQ52_12025: acetyl-CoA C-acyltransferase [K00626; EC 2.3.1.9]
* FKQ52_14465: acetyl-CoA C-acetyltransferase [K00626; EC 2.3.1.9]
* glnD (FKQ52_16305): [protein-PII] uridylyltransferase [K00990; EC 2.7.7.59]
* FKQ52_09255: glycoside hydrolase family 5 protein [K01179; EC 3.2.1.4]
* kdpA (FKQ52_14040): potassium-transporting ATPase potassium-binding subunit [K01546]
* kdpB (FKQ52_14045): potassium-transporting ATPase ATP-binding subunit [K01547; EC 7.2.2.6]
* kdpC (FKQ52_14055): potassium-transporting ATPase KdpC subunit [K01548]
* glnA (FKQ52_09910): glutamine synthetase [K01915; EC 6.3.1.2]
* FKQ52_02900: polysaccharide export protein [K01991]
* FKQ52_09535: polysaccharide export protein [K01991]
* cpaB (FKQ52_15155): pilus assembly protein CpaB [K02279]
* dnaA (FKQ52_02010): chromosomal replication initiator protein [K02313]
* FKQ52_04385: flagellin [K02406]
* motA (FKQ52_01445): chemotaxis protein MotA [K02556]
* FKQ52_15170: Flp family type IVb pilin [K02651]
* rpoN (FKQ52_14190): RNA polymerase sigma-54 factor [K03092]
* FKQ52_11990: methyl-accepting chemotaxis protein [K03406]
* FKQ52_00685: chemotaxis protein CheA [K03407; EC 2.7.13.3]
* FKQ52_08590: DUF4880 domain-containing protein [K07165]
* phoB (FKQ52_10735): two-component system, OmpR family, phosphate regulon response regulator PhoB [K07657]
* FKQ52_05890: cytochrome c family protein [K08738]
* FKQ52_14755: PA-phosphatase [K09474; EC 3.1.3.2]
* FKQ52_03375: HAMP domain-containing histidine kinase [K11357; EC 2.7.13.3]

This pathway is Two-component system - Brevundimonas sp. M20.
KEGG pathway breu02020
Class: Environmental Information Processing > Signal transduction
